Brevundimonas-naejangsanensis (paromita98/RECONSTRUCTION-OF-GENOME-SCALE-METABOLIC-MODEL): glycine biosynthesis II
Organism: Brevundimonas naejangsanensis
10 reactions and 10 genes.

- Pyruvate + NAD + CoA => CO2 + NADH + Acetyl-CoA in the cytosol. pyruvate:NAD+ 2-oxidoreductase (CoA-acetylating) (EC 1.8.1.4, 1.6.4.3), encoded by NZ_CP032707_1_1406975_1405965 or NZ_CP032707_1_1403805_1402423 or NZ_CP032707_1_1405570_1404308 or NZ_CP032707_1_2652733_2651330 or NZ_CP032707_1_834481_833090.
- NAD + Glycine + Tetrahydrofolate => CO2 + NH3 + NADH + 5-10-Methylenetetrahydrofolate in the cytosol. glycine synthase (EC 1.4.4.2), encoded by (NZ_CP032707_1_432866_434203 and NZ_CP032707_1_434333_435772) or NZ_CP032707_1_1403805_1402423 or NZ_CP032707_1_2652733_2651330 or NZ_CP032707_1_431191_432282 or NZ_CP032707_1_834481_833090.
- NAD + Dihydrolipoamide <=> H+ + NADH + Lipoamide in the cytosol. Dihydrolipoamide:NAD+ oxidoreductase (EC 1.8.1.4, 1.6.4.3), encoded by NZ_CP032707_1_1403805_1402423 or NZ_CP032707_1_2652733_2651330 or NZ_CP032707_1_834481_833090.
- H+ + NAD + CoA + 2-Oxoadipate => CO2 + NADH + Glutaryl-CoA in the cytosol. 2-oxoadipate dehydrogenase complex (EC 1.2.4.2), encoded by NZ_CP032707_1_992495_989508 or NZ_CP032707_1_1403805_1402423 or NZ_CP032707_1_2652733_2651330 or NZ_CP032707_1_834481_833090 or NZ_CP032707_1_989143_987983.
- H2O + 5-10-Methenyltetrahydrofolate <=> H+ + 5-Formyltetrahydrofolate in the cytosol. S-Aminomethyldihydrolipoylprotein:(6S)-tetrahydrofolate aminomethyltransferase (ammonia-forming) (EC 2.1.2.10), encoded by NZ_CP032707_1_431191_432282.
- NAD + CoA + 2-Oxoglutarate => CO2 + NADH + Succinyl-CoA in the cytosol. 2-Oxoglutarate dehydrogenase complex (EC 1.2.4.2), encoded by NZ_CP032707_1_992495_989508 or NZ_CP032707_1_1403805_1402423 or NZ_CP032707_1_2652733_2651330 or NZ_CP032707_1_834481_833090 or NZ_CP032707_1_989143_987983.
- NAD + Dihydrolipoamide-E <=> H+ + NADH + Enzyme N6-(lipoyl)lysine in the cytosol. enzyme N6-(dihydrolipoyl)lysine:NAD+ oxidoreductase (EC 1.8.1.4, 1.6.4.3), encoded by NZ_CP032707_1_1403805_1402423 or NZ_CP032707_1_2652733_2651330 or NZ_CP032707_1_834481_833090.
- H+ + Glycine + Lipoylprotein <=> CO2 + S-Aminomethyldihydrolipoylprotein in the cytosol. glycine:lipoylprotein oxidoreductase (decarboxylating and acceptor-aminomethylating) (EC 1.4.4.2), encoded by NZ_CP032707_1_432866_434203 and NZ_CP032707_1_434333_435772.
- Tetrahydrofolate + S-Aminomethyldihydrolipoylprotein => NH3 + 5-10-Methylenetetrahydrofolate + Dihydrolipolprotein in the cytosol. S-aminomethyldihydrolipoylprotein:(6S)-tetrahydrofolate aminomethyltransferase (ammonia-forming) (EC 2.1.2.10), encoded by NZ_CP032707_1_431191_432282.
- NAD + Dihydrolipolprotein <=> H+ + NADH + Lipoylprotein in the cytosol. dihydrolipoylprotein:NAD+ oxidoreductase (EC 1.8.1.4, 1.6.4.3), encoded by NZ_CP032707_1_1403805_1402423 or NZ_CP032707_1_2652733_2651330 or NZ_CP032707_1_834481_833090.

Genes: NZ_CP032707_1_1406975_1405965, NZ_CP032707_1_1403805_1402423, NZ_CP032707_1_1405570_1404308, NZ_CP032707_1_2652733_2651330, NZ_CP032707_1_834481_833090, NZ_CP032707_1_432866_434203, NZ_CP032707_1_434333_435772, NZ_CP032707_1_431191_432282, NZ_CP032707_1_992495_989508, NZ_CP032707_1_989143_987983